One subsystem of AGORA2 Mycobacterium abscessus 6G 0212, a genome-scale metabolic model of Mycobacterium abscessus 6G 0212, version 2.01: 8 reactions and 13 genes.
Reactions are grouped by the subsystem they have in other AGORA2 strains.

1. Erythrose 4-phosphate dehydrogenase, EC 1.2.1.72
   D-Erythrose 4-phosphate + H2O + NAD+ <=> 4-Phospho-D-erythronate + 2 H+ + NADH  (cytoplasm)
   Genes: 1001739.3.2831.peg

2. Erythronate 4-phosphate (4per) dehydrogenase, EC 1.1.1.290
   4-Phospho-D-erythronate + NAD+ <=> H+ + NADH + 2-Oxo-3-hydroxy-4-phosphobutanoate  (cytoplasm)
   Genes: 1001739.3.3368_4.peg or 1001739.3.4427_4.peg or 1001739.3.4505_4.peg

3. O-Phospho-4-hydroxy-L-threonine:2-oxoglutarate aminotransferase, EC 2.6.1.52
   L-glutamate + 2-Oxo-3-hydroxy-4-phosphobutanoate <=> 2-Oxoglutarate + O-Phospho-4-hydroxy-L-threonine  (cytoplasm)
   Genes: 1001739.3.900.peg

4. 4-Hydroxy-L-threonine synthase, EC 4.2.3.1
   H2O + O-Phospho-4-hydroxy-L-threonine => 4-Hydroxy-L-threonine + phosphate  (cytoplasm)
   Genes: HJ90_RS17435

5. Pyridoxine 5-Phosphate Oxidase, EC 1.4.3.5
   O2 + Pyridoxine 5-phosphate => Hydrogen peroxide + Pyridoxal 5-phosphate  (cytoplasm)
   Genes: 1001739.3.3898.peg or 1001739.3.905.peg

6. pyridoxine 5-phosphate oxidase (anaerboic, EC 1.4.3.5
   NAD+ + Pyridoxine 5-phosphate => H+ + NADH + Pyridoxal 5-phosphate  (cytoplasm)

7. Pyridoxine biosynthesis glutamine amidotransferase, EC 2.4.2.-
   Glyceraldehyde 3-phosphate + L-glutamine + D-ribulose 5-phosphate(2-) => L-glutamate + 3 H2O + H+ + phosphate + Pyridoxal 5-phosphate  (cytoplasm)
   Genes: HJ90_RS10445 or HJ90_RS10435

8. Pyridoxamine 5-Phosphate Oxidase, EC 1.4.3.5
   H2O + O2 + Pyridoxamine 5-phosphate => Hydrogen peroxide + Ammonium + Pyridoxal 5-phosphate  (cytoplasm)
   Genes: HJ90_RS20255 or HJ90_RS05130 or HJ90_RS05805

Subsystem: Vitamin B6 metabolism